Galactose metabolism in Corynebacterium urealyticum
Subsystem of 43771.9 (emmamglass/Bacterial_Pathogens_GENRE_Database), a genome-scale metabolic model of Corynebacterium urealyticum. It holds 5 reactions and 6 genes.
The model file names no subsystems; reactions are grouped by the subsystem or pathway that their identifiers have in BiGG, VMH, KEGG or MetaCyc, so a group may be only a fragment of its pathway.
Identifiers like dco:SAMEA4475696_1400 are KEGG genes, often of other species, which seem to stand in for this genome's matching genes.

reaction | equation | compartment | EC | gene rule | PMID
rxn33488_c: Sucrose Alpha-Glucohydrolase | Sucrose + H2O ⇌ D-Fructose + ALPHA-D-GLUCOSE | cytosol | 3.2.1.10, 3.2.1.20, 3.2.1.26 | dco:SAMEA4475696_1400 | -
rxn38829_c: 4-epimerase | UDP-glucose ⇌ UDP-galactose | cytosol | 5.1.3.2 | cur:cu0892 or led:BBK82_14000 | -
rxn00358_c: UDP-D-galactopyranose furanomutase | UDP-galactose ⇌ UDP-D-galacto-1,4-furanose | cytosol | 5.4.99.9 | cur:cu0143 | -
rxn00701_c: UDPglucose:alpha-D-galactose-1-phosphate uridylyltransferase | D-Galactose 1-phosphate + UDP-glucose ⇌ UDP-galactose + Glucose-1-phosphate | cytosol | 2.7.7.12 | mtp:Mthe_1550 | -
rxn33087_c: ATP:D-tagatose-6-phosphate 1-phosphotransferase | D-Tagatose 6-phosphate + ATP ⇌ D-Tagatose 1,6-biphosphate + ADP + H+ | cytosol | 2.7.1.11, 2.7.1.144, 2.7.1.56 | cur:cu0738 | -